# Carbon fixation in photosynthetic organisms - Listeria monocytogenes SLCC2376 (serotype 4c)
KEGG pathway lmon00710
Organism: Listeria monocytogenes SLCC2376 (serotype 4c) (Prokaryotes > Bacteria > Bacilli > Listeria)
Derived from the reference map by orthology, which does not show that the pathway is active here.
Class: Metabolism > Energy metabolism

[Reductive pentose phosphate cycle (Calvin cycle) (module M00165, partly present)]
1. CO2 + D-Ribulose 1,5-bisphosphate => 3-Phospho-D-glycerate. Reaction R00024. No gene is listed for this step.
2. 3-Phospho-D-glycerate => 3-Phospho-D-glyceroyl phosphate. ATP + 3-Phospho-D-glycerate <=> ADP + 3-Phospho-D-glyceroyl phosphate (R01512, EC 2.7.2.3). Catalysed by phosphoglycerate kinase: pgk (LMOSLCC2376_2350).
3. 3-Phospho-D-glyceroyl phosphate => D-Glyceraldehyde 3-phosphate. D-Glyceraldehyde 3-phosphate + Orthophosphate + NAD+ <=> 3-Phospho-D-glyceroyl phosphate + NADH + H+ (R01061, EC 1.2.1.12). Catalysed by glyceraldehyde 3-phosphate dehydrogenase (phosphorylating): gap (LMOSLCC2376_2351).
4. D-Glyceraldehyde 3-phosphate <=> Glycerone phosphate (R01015, EC 5.3.1.1). Catalysed by triosephosphate isomerase (TIM): tpiA-1 (LMOSLCC2376_0326), tpi (LMOSLCC2376_2349).
5. D-Glyceraldehyde 3-phosphate + Glycerone phosphate => D-Fructose 1,6-bisphosphate. D-Fructose 1,6-bisphosphate <=> Glycerone phosphate + D-Glyceraldehyde 3-phosphate (R01068, EC 4.1.2.13). Catalysed by fructose-bisphosphate aldolase, class II: LMOSLCC2376_2089, LMOSLCC2376_0340, LMOSLCC2376_2088.
6. D-Fructose 1,6-bisphosphate => D-Fructose 6-phosphate. D-Fructose 1,6-bisphosphate + H2O <=> D-Fructose 6-phosphate + Orthophosphate (R00762, EC 3.1.3.11). Catalysed by fructose-1,6-bisphosphatase III: fbp (LMOSLCC2376_0795).
7. D-Fructose 6-phosphate + D-Glyceraldehyde 3-phosphate <=> D-Erythrose 4-phosphate + D-Xylulose 5-phosphate (R01067, EC 2.2.1.1). Catalysed by transketolase: tkt-1 (LMOSLCC2376_0322), LMOSLCC2376_1005, LMOSLCC2376_1006, tkt-2 (LMOSLCC2376_1259), tkt-3 (LMOSLCC2376_2557).
8. D-Erythrose 4-phosphate + Glycerone phosphate => Sedoheptulose 1,7-bisphosphate. Sedoheptulose 1,7-bisphosphate <=> Glycerone phosphate + D-Erythrose 4-phosphate (R01829, EC 4.1.2.13). Catalysed by fructose-bisphosphate aldolase, class II: LMOSLCC2376_2089, LMOSLCC2376_0340, LMOSLCC2376_2088.
9. From the product of step 7: D-Erythrose 4-phosphate + D-Fructose 6-phosphate => Sedoheptulose 7-phosphate + D-Glyceraldehyde 3-phosphate. Sedoheptulose 7-phosphate + D-Glyceraldehyde 3-phosphate <=> D-Erythrose 4-phosphate + D-Fructose 6-phosphate (R08575, EC 2.2.1.2). Catalysed by transaldolase: talC-1 (LMOSLCC2376_0323), talC-2 (LMOSLCC2376_2638).
10. From the product of step 8: Sedoheptulose 1,7-bisphosphate => Sedoheptulose 7-phosphate. Reaction R01845. No gene is listed for this step.
11. Sedoheptulose 7-phosphate + D-Glyceraldehyde 3-phosphate <=> D-Ribose 5-phosphate + D-Xylulose 5-phosphate (R01641, EC 2.2.1.1). Catalysed by transketolase: tkt-1, LMOSLCC2376_1005, LMOSLCC2376_1006, tkt-2, tkt-3.
12. D-Ribose 5-phosphate <=> D-Ribulose 5-phosphate (R01056, EC 5.3.1.6). Catalysed by ribose 5-phosphate isomerase A: rpiA (LMOSLCC2376_0947); ribose 5-phosphate isomerase B: rpiB-2 (LMOSLCC2376_0477), rpiB-1 (LMOSLCC2376_0325), rpiB-3 (LMOSLCC2376_2559), rpiB-4 (LMOSLCC2376_2570).
13. From the product of step 11: D-Xylulose 5-phosphate => D-Ribulose 5-phosphate. D-Ribulose 5-phosphate <=> D-Xylulose 5-phosphate (R01529, EC 5.1.3.1). Catalysed by ribulose-phosphate 3-epimerase: LMOSLCC2376_0478, rpe-1 (LMOSLCC2376_0484), rpe-2 (LMOSLCC2376_1779), rpe-3 (LMOSLCC2376_2556), LMOSLCC2376_2558.
14. D-Ribulose 5-phosphate => D-Ribulose 1,5-bisphosphate. Reaction R01523. No gene is listed for this step.

[Further reactions]
* Pyruvate => Phosphoenolpyruvate. ATP + Pyruvate + Orthophosphate <=> AMP + Phosphoenolpyruvate + Diphosphate (R00206, EC 2.7.9.1). Catalysed by pyruvate, orthophosphate dikinase: ppdK (LMOSLCC2376_1829).
